De Novo Triacylglycerol Biosynthesis TG(22:4(7Z,10Z,13Z,16Z)/14:1(9Z)/20:4(8Z,11Z,14Z,17Z)) (PW159187)

Organism: Bos taurus
Category: Metabolic
Propagated by homology from PW026154

Reactions among these elements:
1. Dihydroxyacetone phosphate + NADH => Glycerol 3-phosphate + NAD; catalysed by Glycerol-3-phosphate dehydrogenase [NAD(+)], cytoplasmic (GPD1)
2. Adrenoyl-CoA + Glycerol 3-phosphate => Coenzyme A + LysoPA(22:4(7Z,10Z,13Z,16Z)/0:0); catalysed by Glycerol-3-phosphate acyltransferase (GNPAT)
3. LysoPA(22:4(7Z,10Z,13Z,16Z)/0:0) + Myristoleoyl-CoA => Coenzyme A + PA(22:4(7Z,10Z,13Z,16Z)/14:1(9Z)); catalysed by 1-Acyl-sn-glycerol-3-phosphate acyltransferase
4. PA(22:4(7Z,10Z,13Z,16Z)/14:1(9Z)) + Water => DG(22:4(7Z,10Z,13Z,16Z)/14:1(9Z)/0:0) + Phosphate; catalysed by Phosphatidate phosphatase
5. DG(22:4(7Z,10Z,13Z,16Z)/14:1(9Z)/0:0) + Eicosatetraenoyl-CoA => TG(22:4(7Z,10Z,13Z,16Z)/14:1(9Z)/20:4(8Z,11Z,14Z,17Z)) + Coenzyme A; catalysed by Diacylglycerol O-acyltransferase

Proteins:
Glycerol-3-phosphate dehydrogenase [NAD(+)], cytoplasmic (GPD1, Q5EA88)

Metabolites:
Adrenoyl-CoA; Coenzyme A; DG(22:4(7Z,10Z,13Z,16Z)/14:1(9Z)/0:0); Dihydroxyacetone phosphate; Eicosatetraenoyl-CoA; Glycerol 3-phosphate; Hydrogen Ion; LysoPA(22:4(7Z,10Z,13Z,16Z)/0:0); Myristoleoyl-CoA; NAD; NADH; PA(22:4(7Z,10Z,13Z,16Z)/14:1(9Z)); Phosphate; TG(22:4(7Z,10Z,13Z,16Z)/14:1(9Z)/20:4(8Z,11Z,14Z,17Z)); Water

Description:
A triglyceride (TG, triacylglycerol, TAG, or triacylglyceride) is an ester derived from glycerol and three fatty acids. Triglycerides are the main constituents of body fat in humans and other animals, as well as vegetable fat. They are also present in the blood to enable the bidirectional transference of adipose fat and blood glucose from the liver, and are a major component of human skin oils. (Wikipedia) De novo biosynthesis of triglycerides is also known as the phosphatidic acid pathway, and it is mainly associated with the liver and adipose tissue. All membrane-localized enzymes are coloured dark green in the image. First, dihydroxyacetone phosphate (or glycerone phosphate) from glycolysis is used by the cytosolic enzyme glycerol-3-phosphate dehydrogenase [NAD(+)] to synthesize sn-glycerol 3-phosphate. Second, the mitochondrial outer membrane enzyme glycerol-3-phosphate acyltransferase esterifies an acyl-group to the sn-1 position of sn-glycerol 3-phosphate to form 1-acyl-sn-glycerol 3-phosphate (lysophosphatidic acid or LPA). The next three steps are localized to the endoplasmic reticulum membrane. The enzyme 1-acyl-sn-glycerol-3-phosphate acyltransferase converts LPA into phosphatidic acid (1,2-diacyl-sn-glycerol 3-phosphate) by esterifying an acyl-group to the sn-2 position of the glycerol backbone. Next, magnesium-dependent phosphatidate phosphatase catalyzes the conversion of phosphatidic acid into diacylglycerol. Last, the enzyme diacylglycerol O-acyltransferase synthesizes triacylglycerol from diacylglycerol and a fatty acyl-CoA.